A KEGG organism pathway
Organism: Edwardsiella sp. EA181011 (Prokaryotes > Bacteria > Enterobacteria > Edwardsiella)
Projected from a reference pathway through KEGG orthologs, so not all of it need apply to this organism.
Only part of this genome's gene assignments is listed here.

[Genes]
* QY76_00845: polynucleotide phosphorylase/polyadenylase [K00962; EC 2.7.7.8]
* ruvC (QY76_12730): Holliday junction resolvase [K01159; EC 3.1.21.10]
* QY76_01655: DNA helicase [K02314; EC 5.6.2.3]
* dnaG (QY76_00630): DNA primase [K02316; EC 2.7.7.101]
* QY76_03050: DNA polymerase I [K02335; EC 2.7.7.7]
* dnaE (QY76_16565): DNA polymerase III subunit alpha [K02337; EC 2.7.7.7]
* QY76_02765: DNA polymerase III subunit beta [K02338; EC 2.7.7.7]
* QY76_05120: DNA polymerase III subunit chi [K02339; EC 2.7.7.7]
* holA (QY76_07285): DNA polymerase III subunit delta [K02340; EC 2.7.7.7]
* QY76_09775: DNA polymerase III subunit delta' [K02341; EC 2.7.7.7]
* QY76_06230: DNA polymerase III subunit epsilon [K02342; EC 2.7.7.7]
* QY76_15095: DNA polymerase III subunits gamma and tau [K02343; EC 2.7.7.7]
* QY76_00515: DNA polymerase III subunit psi [K02344; EC 2.7.7.7]
* QY76_12235: DNA polymerase III subunit theta [K02345; EC 2.7.7.7]
* QY76_12455: DNA topoisomerase III [K03169; EC 5.6.2.1]
* QY76_14855: exonuclease [K03546]
* ruvA (QY76_12725): holliday junction DNA helicase RuvA [K03550]
* ruvB (QY76_12720): ATP-dependent DNA helicase RuvB [K03551; EC 5.6.2.4]
* recD (QY76_16760): exonuclease V subunit alpha [K03581; EC 3.1.11.5]
* recB (QY76_16765): exonuclease V subunit beta [K03582; EC 3.1.11.5]
* recC (QY76_16775): exonuclease V subunit gamma [K03583; EC 3.1.11.5]
* recO (QY76_06915): DNA repair protein RecO (recombination protein O) [K03584]
* recF (QY76_02760): DNA replication and repair protein RecF [K03629]
* QY76_02185: ATP-dependent DNA helicase RecQ [K03654; EC 5.6.2.4]
* QY76_02630: ATP-dependent DNA helicase RecG [K03655; EC 5.6.2.4]
* uvrD (QY76_02210): DNA-dependent helicase II [K03657; EC 5.6.2.4]
* QY76_03420: primosome assembly protein PriA [K04066; EC 5.6.2.4]
* recR (QY76_15085): recombination protein RecR [K06187]

The pathway described above: Homologous recombination - Edwardsiella sp. EA181011
KEGG pathway edw03440
Class: Genetic Information Processing > Replication and repair

Homologous recombination (HR) is essential for the accurate repair of DNA double-strand breaks (DSBs), potentially lethal lesions. HR takes place in the late S-G2 phase of the cell cycle and involves the generation of a single-stranded region of DNA, followed by strand invasion, formation of a Holliday junction, DNA synthesis using the intact strand as a template, branch migration and resolution. It is investigated that RecA/Rad51 family proteins play a central role. The breast cancer susceptibility protein Brca2 and the RecQ helicase BLM (Bloom syndrome mutated) are tumor suppressors that maintain genome integrity, at least in part, through HR.
